Glutamate metabolism in an organism or community that the file does not name
Subsystem of SRR9220178.asm1 (Gibbons-Lab/2021_microbiome_course_data), a genome-scale metabolic model of an organism or community that the file does not name. It holds 8 reactions and 13 genes.
The model file names no subsystems; reactions are grouped by the subsystem or pathway that their identifiers have in BiGG, VMH, KEGG or MetaCyc, so a group may be only a fragment of its pathway.

1. Glutaminase (GLUNpp), EC 1.4.1.13, 1.4.7.1, 3.5.1.2, 3.5.1.38, 4.3.3.6, 6.3.4.2, 6.3.5.2, 6.3.5.4, 6.3.5.5
   L-Glutamine + H2O → L-Glutamate + Ammonium  (periplasm)
   Genes: k141_48_5

2. UDP N acetylglucosamine diphosphorylase (UDPACGLP), EC 2.7.7.23
   N-Acetyl-D-glucosamine 1-phosphate + H+ + UTP ⇌ Diphosphate + UDP-N-acetyl-D-galactosamine  (cytosol)
   Genes: k141_9_39

3. Glutamine synthetase (GLNS), EC 6.3.1.2
   ATP + L-Glutamate + Ammonium → ADP + L-Glutamine + H+ + Phosphate  (cytosol)
   Genes: k141_13_164

4. Glutaminase (GLUN), EC 1.4.1.13, 1.4.7.1, 3.5.1.2, 3.5.1.38, 4.3.3.6, 6.3.4.2, 6.3.5.2, 6.3.5.4, 6.3.5.5
   L-Glutamine + H2O → L-Glutamate + Ammonium  (cytosol)
   Genes: k141_22_287 or k141_25_108 or k141_25_109 or k141_2_74 or k141_38_146 or k141_42_5 or k141_48_5

5. Glutamate dehydrogenase  NAD (GLUDxi), EC 1.4.1.2, 1.4.1.3, 1.4.1.4
   L-Glutamate + H2O + Nicotinamide adenine dinucleotide ⇌ 2-Oxoglutarate + H+ + Nicotinamide adenine dinucleotide - reduced + Ammonium  (cytosol)
   Genes: k141_2_2

6. Glutamate dehydrogenase (NADP) (GLUDy), EC 1.4.1.13, 1.4.1.3, 1.4.1.4
   L-Glutamate + H2O + Nicotinamide adenine dinucleotide phosphate ⇌ 2-Oxoglutarate + H+ + Nicotinamide adenine dinucleotide phosphate - reduced + Ammonium  (cytosol)
   Genes: k141_2_2

7. Glutamate synthase  NADH2 (GLUSx), EC 1.4.1.14
   2-Oxoglutarate + L-Glutamine + H+ + Nicotinamide adenine dinucleotide - reduced → 2 L-Glutamate + Nicotinamide adenine dinucleotide  (cytosol)
   Genes: k141_0_20 or k141_25_147 or k141_42_5

8. Glutamate synthase (NADPH) (GLUSy), EC 1.4.1.13
   2-Oxoglutarate + L-Glutamine + H+ + Nicotinamide adenine dinucleotide phosphate - reduced → 2 L-Glutamate + Nicotinamide adenine dinucleotide phosphate  (cytosol)
   Genes: k141_0_20 or k141_42_5 or k141_5_4